paracetamol_body (matthiaskoenig/sbmlutils): Transport
Organism: an organism or community that the file does not name
84 reactions.
The model file names no subsystems; reactions are grouped by the subsystem or pathway that their identifiers have in BiGG, VMH, KEGG or MetaCyc, so a group may be only a fragment of its pathway.

1. inflow gut paracetamol
   paracetamol (arterial blood) [arterial blood] -> paracetamol (gut) [gu blood]

2. outflow gut paracetamol
   paracetamol (gut) [gu blood] -> paracetamol (liver) [li blood]

3. outflow liver paracetamol
   paracetamol (liver) [li blood] -> paracetamol (venous blood) [venous blood]

4. inflow lung paracetamol
   paracetamol (venous blood) [venous blood] -> paracetamol (lung) [lu blood]

5. outflow lung paracetamol
   paracetamol (lung) [lu blood] -> paracetamol (arterial blood) [arterial blood]

6. inflow kidney paracetamol
   paracetamol (arterial blood) [arterial blood] -> paracetamol (kidney) [ki blood]

7. outflow kidney paracetamol
   paracetamol (kidney) [ki blood] -> paracetamol (venous blood) [venous blood]

8. inflow liver paracetamol
   paracetamol (arterial blood) [arterial blood] -> paracetamol (liver) [li blood]

9. inflow pancreas paracetamol
   paracetamol (arterial blood) [arterial blood] -> paracetamol (pancreas) [pa blood]

10. outflow pancreas paracetamol
   paracetamol (pancreas) [pa blood] -> paracetamol (liver) [li blood]

11. inflow spleen paracetamol
   paracetamol (arterial blood) [arterial blood] -> paracetamol (spleen) [sp blood]

12. outflow spleen paracetamol
   paracetamol (spleen) [sp blood] -> paracetamol (liver) [li blood]

13. inflow rest paracetamol
   paracetamol (arterial blood) [arterial blood] -> paracetamol (rest) [re blood]

14. outflow rest paracetamol
   paracetamol (rest) [re blood] -> paracetamol (venous blood) [venous blood]

15. inflow gut paracetamol glucuronide
   paracetamol glucuronide (arterial blood) [arterial blood] -> paracetamol glucuronide (gut) [gu blood]

16. outflow gut paracetamol glucuronide
   paracetamol glucuronide (gut) [gu blood] -> paracetamol glucuronide (liver) [li blood]

17. outflow liver paracetamol glucuronide
   paracetamol glucuronide (liver) [li blood] -> paracetamol glucuronide (venous blood) [venous blood]

18. inflow lung paracetamol glucuronide
   paracetamol glucuronide (venous blood) [venous blood] -> paracetamol glucuronide (lung) [lu blood]

19. outflow lung paracetamol glucuronide
   paracetamol glucuronide (lung) [lu blood] -> paracetamol glucuronide (arterial blood) [arterial blood]

20. inflow kidney paracetamol glucuronide
   paracetamol glucuronide (arterial blood) [arterial blood] -> paracetamol glucuronide (kidney) [ki blood]

21. outflow kidney paracetamol glucuronide
   paracetamol glucuronide (kidney) [ki blood] -> paracetamol glucuronide (venous blood) [venous blood]

22. inflow liver paracetamol glucuronide
   paracetamol glucuronide (arterial blood) [arterial blood] -> paracetamol glucuronide (liver) [li blood]

23. inflow pancreas paracetamol glucuronide
   paracetamol glucuronide (arterial blood) [arterial blood] -> paracetamol glucuronide (pancreas) [pa blood]

24. outflow pancreas paracetamol glucuronide
   paracetamol glucuronide (pancreas) [pa blood] -> paracetamol glucuronide (liver) [li blood]

25. inflow spleen paracetamol glucuronide
   paracetamol glucuronide (arterial blood) [arterial blood] -> paracetamol glucuronide (spleen) [sp blood]

26. outflow spleen paracetamol glucuronide
   paracetamol glucuronide (spleen) [sp blood] -> paracetamol glucuronide (liver) [li blood]

27. inflow rest paracetamol glucuronide
   paracetamol glucuronide (arterial blood) [arterial blood] -> paracetamol glucuronide (rest) [re blood]

28. outflow rest paracetamol glucuronide
   paracetamol glucuronide (rest) [re blood] -> paracetamol glucuronide (venous blood) [venous blood]

29. inflow gut paracetamol sulfate
   paracetamol sulfate (arterial blood) [arterial blood] -> paracetamol sulfate (gut) [gu blood]

30. outflow gut paracetamol sulfate
   paracetamol sulfate (gut) [gu blood] -> paracetamol sulfate (liver) [li blood]

31. outflow liver paracetamol sulfate
   paracetamol sulfate (liver) [li blood] -> paracetamol sulfate (venous blood) [venous blood]

32. inflow lung paracetamol sulfate
   paracetamol sulfate (venous blood) [venous blood] -> paracetamol sulfate (lung) [lu blood]

33. outflow lung paracetamol sulfate
   paracetamol sulfate (lung) [lu blood] -> paracetamol sulfate (arterial blood) [arterial blood]

34. inflow kidney paracetamol sulfate
   paracetamol sulfate (arterial blood) [arterial blood] -> paracetamol sulfate (kidney) [ki blood]

35. outflow kidney paracetamol sulfate
   paracetamol sulfate (kidney) [ki blood] -> paracetamol sulfate (venous blood) [venous blood]

36. inflow liver paracetamol sulfate
   paracetamol sulfate (arterial blood) [arterial blood] -> paracetamol sulfate (liver) [li blood]

37. inflow pancreas paracetamol sulfate
   paracetamol sulfate (arterial blood) [arterial blood] -> paracetamol sulfate (pancreas) [pa blood]

38. outflow pancreas paracetamol sulfate
   paracetamol sulfate (pancreas) [pa blood] -> paracetamol sulfate (liver) [li blood]

39. inflow spleen paracetamol sulfate
   paracetamol sulfate (arterial blood) [arterial blood] -> paracetamol sulfate (spleen) [sp blood]

40. outflow spleen paracetamol sulfate
   paracetamol sulfate (spleen) [sp blood] -> paracetamol sulfate (liver) [li blood]

41. inflow rest paracetamol sulfate
   paracetamol sulfate (arterial blood) [arterial blood] -> paracetamol sulfate (rest) [re blood]

42. outflow rest paracetamol sulfate
   paracetamol sulfate (rest) [re blood] -> paracetamol sulfate (venous blood) [venous blood]

43. inflow gut paracetamol cysteine
   paracetamol cysteine (arterial blood) [arterial blood] -> paracetamol cysteine (gut) [gu blood]

44. outflow gut paracetamol cysteine
   paracetamol cysteine (gut) [gu blood] -> paracetamol cysteine (liver) [li blood]

45. outflow liver paracetamol cysteine
   paracetamol cysteine (liver) [li blood] -> paracetamol cysteine (venous blood) [venous blood]

46. inflow lung paracetamol cysteine
   paracetamol cysteine (venous blood) [venous blood] -> paracetamol cysteine (lung) [lu blood]

47. outflow lung paracetamol cysteine
   paracetamol cysteine (lung) [lu blood] -> paracetamol cysteine (arterial blood) [arterial blood]

48. inflow kidney paracetamol cysteine
   paracetamol cysteine (arterial blood) [arterial blood] -> paracetamol cysteine (kidney) [ki blood]

49. outflow kidney paracetamol cysteine
   paracetamol cysteine (kidney) [ki blood] -> paracetamol cysteine (venous blood) [venous blood]

50. inflow liver paracetamol cysteine
   paracetamol cysteine (arterial blood) [arterial blood] -> paracetamol cysteine (liver) [li blood]

51. inflow pancreas paracetamol cysteine
   paracetamol cysteine (arterial blood) [arterial blood] -> paracetamol cysteine (pancreas) [pa blood]

52. outflow pancreas paracetamol cysteine
   paracetamol cysteine (pancreas) [pa blood] -> paracetamol cysteine (liver) [li blood]

53. inflow spleen paracetamol cysteine
   paracetamol cysteine (arterial blood) [arterial blood] -> paracetamol cysteine (spleen) [sp blood]

54. outflow spleen paracetamol cysteine
   paracetamol cysteine (spleen) [sp blood] -> paracetamol cysteine (liver) [li blood]

55. inflow rest paracetamol cysteine
   paracetamol cysteine (arterial blood) [arterial blood] -> paracetamol cysteine (rest) [re blood]

56. outflow rest paracetamol cysteine
   paracetamol cysteine (rest) [re blood] -> paracetamol cysteine (venous blood) [venous blood]

57. inflow gut paracetamol glutathione
   paracetamol glutathione (arterial blood) [arterial blood] -> paracetamol glutathione (gut) [gu blood]

58. outflow gut paracetamol glutathione
   paracetamol glutathione (gut) [gu blood] -> paracetamol glutathione (liver) [li blood]

59. outflow liver paracetamol glutathione
   paracetamol glutathione (liver) [li blood] -> paracetamol glutathione (venous blood) [venous blood]

60. inflow lung paracetamol glutathione
   paracetamol glutathione (venous blood) [venous blood] -> paracetamol glutathione (lung) [lu blood]

61. outflow lung paracetamol glutathione
   paracetamol glutathione (lung) [lu blood] -> paracetamol glutathione (arterial blood) [arterial blood]

62. inflow kidney paracetamol glutathione
   paracetamol glutathione (arterial blood) [arterial blood] -> paracetamol glutathione (kidney) [ki blood]

63. outflow kidney paracetamol glutathione
   paracetamol glutathione (kidney) [ki blood] -> paracetamol glutathione (venous blood) [venous blood]

64. inflow liver paracetamol glutathione
   paracetamol glutathione (arterial blood) [arterial blood] -> paracetamol glutathione (liver) [li blood]

65. inflow pancreas paracetamol glutathione
   paracetamol glutathione (arterial blood) [arterial blood] -> paracetamol glutathione (pancreas) [pa blood]

66. outflow pancreas paracetamol glutathione
   paracetamol glutathione (pancreas) [pa blood] -> paracetamol glutathione (liver) [li blood]

67. inflow spleen paracetamol glutathione
   paracetamol glutathione (arterial blood) [arterial blood] -> paracetamol glutathione (spleen) [sp blood]

68. outflow spleen paracetamol glutathione
   paracetamol glutathione (spleen) [sp blood] -> paracetamol glutathione (liver) [li blood]

69. inflow rest paracetamol glutathione
   paracetamol glutathione (arterial blood) [arterial blood] -> paracetamol glutathione (rest) [re blood]

70. outflow rest paracetamol glutathione
   paracetamol glutathione (rest) [re blood] -> paracetamol glutathione (venous blood) [venous blood]

71. inflow gut paracetamol mercapturate
   paracetamol mercapturate (arterial blood) [arterial blood] -> paracetamol mercapturate (gut) [gu blood]

72. outflow gut paracetamol mercapturate
   paracetamol mercapturate (gut) [gu blood] -> paracetamol mercapturate (liver) [li blood]

73. outflow liver paracetamol mercapturate
   paracetamol mercapturate (liver) [li blood] -> paracetamol mercapturate (venous blood) [venous blood]

74. inflow lung paracetamol mercapturate
   paracetamol mercapturate (venous blood) [venous blood] -> paracetamol mercapturate (lung) [lu blood]

75. outflow lung paracetamol mercapturate
   paracetamol mercapturate (lung) [lu blood] -> paracetamol mercapturate (arterial blood) [arterial blood]

76. inflow kidney paracetamol mercapturate
   paracetamol mercapturate (arterial blood) [arterial blood] -> paracetamol mercapturate (kidney) [ki blood]

77. outflow kidney paracetamol mercapturate
   paracetamol mercapturate (kidney) [ki blood] -> paracetamol mercapturate (venous blood) [venous blood]

78. inflow liver paracetamol mercapturate
   paracetamol mercapturate (arterial blood) [arterial blood] -> paracetamol mercapturate (liver) [li blood]

79. inflow pancreas paracetamol mercapturate
   paracetamol mercapturate (arterial blood) [arterial blood] -> paracetamol mercapturate (pancreas) [pa blood]

80. outflow pancreas paracetamol mercapturate
   paracetamol mercapturate (pancreas) [pa blood] -> paracetamol mercapturate (liver) [li blood]

81. inflow spleen paracetamol mercapturate
   paracetamol mercapturate (arterial blood) [arterial blood] -> paracetamol mercapturate (spleen) [sp blood]

82. outflow spleen paracetamol mercapturate
   paracetamol mercapturate (spleen) [sp blood] -> paracetamol mercapturate (liver) [li blood]

83. inflow rest paracetamol mercapturate
   paracetamol mercapturate (arterial blood) [arterial blood] -> paracetamol mercapturate (rest) [re blood]

84. outflow rest paracetamol mercapturate
   paracetamol mercapturate (rest) [re blood] -> paracetamol mercapturate (venous blood) [venous blood]